Peptidoglycan biosynthesis in an organism or community that the file does not name
Subsystem of gapfilled_cpd00015_c0 (C-CoMP-STC/GEM-mit1002), a genome-scale metabolic model of an organism or community that the file does not name. It holds 7 reactions and 6 genes.
The model file names no subsystems; reactions are grouped by the subsystem or pathway that their identifiers have in BiGG, VMH, KEGG or MetaCyc, so a group may be only a fragment of its pathway.

1. UDP-N-acetylmuramoyl-L-alanyl-D-glutamyl-L-lysine:alanyl-D-alanine (rxn03141_c0), EC 6.3.2.10
   ATP + Ala-Ala + UDP-N-acetylmuramoyl-L-alanyl-gamma-D-glutamyl-L-lysine => ADP + Phosphate + H+ + UDPMurAc(oyl-L-Ala-D-gamma-Glu-L-Lys-D-Ala-D-Ala)  (cytosol)
   Genes: 2926

2. UDPMurAc(oyl-L-Ala-D-gamma-Glu-L-Lys-D-Ala-D-Ala):undecaprenyl-phosphate phospho-N-acetylmuramoyl-pentapeptide-transferase (rxn03903_c0), EC 2.7.8.13
   Undecaprenylphosphate + UDPMurAc(oyl-L-Ala-D-gamma-Glu-L-Lys-D-Ala-D-Ala) <=> UMP + MurAc(oyl-L-Ala-D-gamma-Glu-L-Lys-D-Ala-D-Ala)-diphospho- undecaprenol  (cytosol)
   Genes: 2925

3. UDP-N-acetylmuramoyl-L-alanyl-gamma-D-glutamyl-meso-2,6-diaminopimeloyl-D-alanyl-D-alanine:undecaprenyl-phosphate phospho-N-acetylmuramoyl-pentapeptide-transferase (rxn03904_c0), EC 2.7.8.13
   Undecaprenylphosphate + UDP-N-acetylmuramoyl-L-alanyl-D-glutamyl-6-carboxy-L-lysyl-D-alanyl- D-alanine <=> UMP + Undecaprenyl-diphospho-N-acetylmuramoyl-L-alanyl-D-glutamyl-meso-2-6-diaminopimeloyl-D-alanyl-D-alanine  (cytosol)
   Genes: 2925

4. UDP-N-acetyl-D-glucosamine:undecaprenyl-diphospho-N-acetylmuramoyl-L-alanyl-gamma-D-glutamyl-meso-2,6-diaminopimeloyl-D-alanyl-D-alanine 4-beta-N-acetylglucosaminlytransferase (rxn03408_c0), EC 2.4.1.227
   UDP-N-acetylglucosamine + Undecaprenyl-diphospho-N-acetylmuramoyl-L-alanyl-D-glutamyl-meso-2-6-diaminopimeloyl-D-alanyl-D-alanine <=> UDP + Undecaprenyl-diphospho-N-acetylmuramoyl--N-acetylglucosamine-L-ala-D-glu-meso-2-6-diaminopimeloyl-D-ala-D-ala  (cytosol)
   Genes: 2922

5. UDP-N-acetyl-D-glucosamine:N-acetyl-alpha-D-muramyl(oyl-L-Ala-gamma-D-Glu-L-Lys-D-Ala-D-Ala)-diphosphoundecaprenol 4-beta-N-acetylglucosaminlytransferase (rxn03933_c0), EC 2.4.1.227
   UDP-N-acetylglucosamine + MurAc(oyl-L-Ala-D-gamma-Glu-L-Lys-D-Ala-D-Ala)-diphospho- undecaprenol <=> UDP + Undecaprenyl-diphospho-N-acetylmuramoyl-(N-acetylglucosamine)-L-alanyl-gamma-D-glutamyl-L-lysyl-D-alanyl-D-alanine  (cytosol)
   Genes: 2922

6. Undecaprenyl-diphospho-N-acetylmuramoyl-(N-acetylglucosamine)-L-alanyl-gamma-D-glutamyl-L-lysyl-D-alanyl-D-alanine:ammonia ligase (ADP-forming) (rxn03407_c0), EC 6.3.5.-
   ATP + NH3 + Undecaprenyl-diphospho-N-acetylmuramoyl-(N-acetylglucosamine)-L-alanyl-gamma-D-glutamyl-L-lysyl-D-alanyl-D-alanine => ADP + Phosphate + H+ + Undecaprenyl-diphospho-N-acetylmuramoyl-(N-acetylglucosamine)-L-alanyl-D-isoglutaminyl-L-lysyl-D-alanyl-D-alanine  (cytosol)
   Genes: 3079

7. Undecaprenyl-diphosphate phosphohydrolase (rxn03901_c0), EC 3.6.1.27
   H2O + Bactoprenyl diphosphate => Phosphate + 2 H+ + Undecaprenylphosphate  (cytosol)
   Genes: 2357 or 722